2025-01-21-mbm-glucose-gf (C-CoMP-STC/GEM-mit1002): Nicotinate and nicotinamide metabolism
Organism: an organism or community that the file does not name
12 reactions and 8 genes.
The model file names no subsystems; reactions are grouped by the subsystem or pathway that their identifiers have in BiGG, VMH, KEGG or MetaCyc, so a group may be only a fragment of its pathway.

reaction | equation | compartment | EC | gene rule | PMID
NADPH:NAD+ oxidoreductase (B-specific) | NAD + NADPH => NADH + NADP | cytosol | 1.6.1.2, 1.6.1.1, 1.6.1.3 | 3260_gene | -
L-aspartate:oxygen oxidoreductase | O2 + L-Aspartate => H2O2 + H+ + Iminoaspartate | cytosol | 1.4.3.16 | 2630_gene | -
glycerone phosphate:iminosuccinate alkyltransferase (cyclizing) | Glycerone-phosphate + Iminoaspartate => 2 H2O + Phosphate + Quinolinate | cytosol | 2.5.1.72 | 1301_gene | -
Nicotinate-nucleotide:pyrophosphate phosphoribosyltransferase (carboxylating) | H+ + PRPP + Quinolinate => CO2 + PPi + Nicotinate ribonucleotide | cytosol | 2.4.2.19 | 2905_gene | -
Nicotinate D-ribonucleotide phosphohydrolase | H2O + Nicotinate ribonucleotide => Phosphate + Nicotinate D-ribonucleoside | cytosol | 3.1.3.5 | 686_gene and 684_gene and 685_gene | -
Nicotinamide-D-ribonucleotide amidohydrolase | H2O + Nicotinamide ribonucleotide <=> NH3 + Nicotinate ribonucleotide | cytosol | 3.5.1.42 | 930_gene | -
ATP:NAD+ 2'-phosphotransferase | ATP + NAD => NADP + ADP + H+ | cytosol | 2.7.1.23 | - | -
Nicotinamide ribonucleotide phosphohydrolase | H2O + Nicotinamide ribonucleotide => Phosphate + N-Ribosylnicotinamide | cytosol | 3.1.3.5 | 686_gene and 684_gene and 685_gene | -
Nicotinamide D-ribonucleotide phosphoribohydrolase | Nicotinamide + H+ + ribose-5-phosphate => H2O + Nicotinamide ribonucleotide | cytosol | 3.2.2.6, 3.2.2.14 | - | -
nicotinamide-D-ribonucleotide:diphosphate phospho-alpha-D-ribosyltransferase | PPi + Nicotinamide ribonucleotide => PRPP + Nicotinamide | cytosol | 2.4.2.12 | - | -
Nicotinate D-ribonucleotide:diphosphate phosphoribosyltransferase | Niacin + PRPP => PPi + Nicotinate ribonucleotide | cytosol | 2.4.2.11 | - | -
ATP:nicotinamide-nucleotide adenylyltransferase | ATP + Nicotinamide ribonucleotide => NAD + PPi | cytosol | 2.7.7.1, 2.7.7.18 | - | -

Genes: 1301_gene, 686_gene, 684_gene, 685_gene, 930_gene, 2905_gene, 3260_gene, 2630_gene